One subsystem of AGORA2 Lactobacillus gasseri CECT 5714, a genome-scale metabolic model of Lactobacillus gasseri CECT 5714, version 2.01: 6 reactions and 6 genes.
Reactions are grouped by the subsystem they have in other AGORA2 strains.

- N(2)-acetyl-L-ornithine + H2O <-> Acetate + Ornithine in the cytoplasm. Acetylornithine deacetylase, reversible (EC 3.5.1.14, 3.5.1.16), encoded by A131_RS06825.
- L-citrulline + H2O + 2 H+ <-> CO2 + Ammonium + Ornithine in the cytoplasm. L Citrulline N5 carbamoyldihydrolase, encoded by WP_003656278.1 or A131_RS08865 or A131_RS01070.
- H+ + Ornithine -> CO2 + Putrescine in the cytoplasm. Ornithine Decarboxylase (EC 4.1.1.17), encoded by A131_RS05690 or WP_003656912.1.
- S-Adenosylmethioninamine + Putrescine -> 5-Methylthioadenosine + H+ + Spermidine in the cytoplasm. Spermidine Synthase (EC 2.5.1.16), no gene assigned.
- L-arginine + H2O -> Ornithine + Urea in the cytoplasm. Arginase (EC 3.5.3.1), no gene assigned.
- L-Glutamate 5-semialdehyde -> 1-Pyrroline-5-carboxylate + H2O + H+ in the cytoplasm. L-Glutamate 5-Semialdehyde Dehydratase (Spontaneous), no gene assigned.

Genes: A131_RS06825, WP_003656278.1, A131_RS08865, A131_RS01070, A131_RS05690, WP_003656912.1

Subsystem: Urea cycle